A KEGG organism pathway
Organism: Pseudomonas aeruginosa PAO1-VE13 (Prokaryotes > Bacteria > other Gammaproteobacteria > Pseudomonas)
Derived from the reference map by orthology, which does not show that the pathway is active here.

Reactions:
  D-Glucose 1-phosphate => dTDP-glucose. dTTP + D-Glucose 1-phosphate <=> Diphosphate + dTDP-glucose (R02328, EC 2.7.7.24). Catalysed by glucose-1-phosphate thymidylyltransferase: rfbA (N297_5340).
  dTDP-glucose => dTDP-4-oxo-6-deoxy-D-glucose. dTDP-glucose <=> dTDP-4-oxo-6-deoxy-D-glucose + H2O (R06513, EC 4.2.1.46). Catalysed by dTDP-glucose 4,6-dehydratase: rfbB (N297_5338).

Name of this pathway: Acarbose and validamycin biosynthesis - Pseudomonas aeruginosa PAO1-VE13
KEGG pathway paev00525
Class: Metabolism > Biosynthesis of other secondary metabolites
